iML1515 merged with rp_004_0005 (brsynth/dAMN-main-release), a genome-scale metabolic model of Escherichia coli str. K-12 substr. MG1655: subsystems with one or two reactions
The model file names no subsystems; reactions are grouped by the subsystem or pathway that their identifiers have in BiGG, VMH, KEGG or MetaCyc, so a group may be only a fragment of its pathway.

Riboflavin metabolism
1. Acid phosphatase (FMN), EC 3.1.3.102, 3.1.3.2
   FMN + H2O => Phosphate + Riboflavin  (cytosol)
   Genes: yigB or cof or ybjI

Butanoate metabolism
1. HCO3 equilibration reaction, EC 4.2.1.1
   CO2 + H2O => H+ + Bicarbonate  (cytosol)
   Genes: can or cynT
2. HCO3 equilibration reaction, EC 4.2.1.1
   H+ + Bicarbonate => CO2 + H2O  (cytosol)

Nucleotides and nucleic acids
1. Uricase, EC 1.7.3.3
   2 H2O + O2 + Urate => Allantoin + CO2 + Hydrogen peroxide  (cytosol)

Glycine, serine and threonine metabolism
1. Betaine-aldehyde dehydrogenase, EC 1.2.1.8
   Betaine aldehyde + H2O + NAD+ => Glycine betaine + 2 H+ + NADH  (cytosol)
   Genes: betB

Alternate Carbon and Nitrogen source, Amines and Polyamines Metabolism
1. Betaine-aldehyde dehydrogenase, EC 1.2.1.8
   Betaine aldehyde + H2O + NADP+ => Glycine betaine + 2 H+ + NADPH  (cytosol)
   Genes: betB

Sulfite metabolism
1. Cyanide sulfurtransferase, EC 2.8.1.1
   Hydrogen cyanide + Thiosulfate => H+ + Sulfite + Thiocyanate  (cytosol)
   Genes: glpE or ygaP or sseA

ROS Detoxification
1. Superoxide dismutase, EC 1.15.1.1
   2 H+ + 2 Superoxide anion => Hydrogen peroxide + O2  (cytosol)
   Genes: sodA or sodB
2. Catalase, EC 1.11.1.21, 1.11.1.6
   2 Hydrogen peroxide => 2 H2O + O2  (cytosol)
   Genes: katE or katG

superoxide radicals degradation
1. Superoxide dismutase, EC 1.15.1.1
   2 H+ + 2 Superoxide anion => Hydrogen peroxide + O2  (periplasm)
   Genes: sodC

Other Amino Acid Metabolism
1. Choline dehydrogenase, EC 1.1.1.1
   Choline + NAD+ => Betaine aldehyde + H+ + NADH  (cytosol)
   Genes: betA

Selenoamino acid metabolism
1. Selenophosphate synthase, EC 2.7.9.3
   ATP + H2O + Selenide => AMP + Phosphate + Selenophosphate  (cytosol)
   Genes: selD

Cofactor and Prosthetic Group Metabolism
1. Hydrogen peroxide reductase (thioredoxin), EC 1.11.1.15, 1.11.1.16
   Hydrogen peroxide + Reduced thioredoxin => 2 H2O + Oxidized thioredoxin  (cytosol)
   Genes: (trxA and bcp) or btuE or (trxC and bcp)

Transport
1. DsbA protein reoxidation reaction (aerobic)
   Periplasmic protein disulfide isomerase I (reduced) [periplasm] + Ubiquinone-8 [cytosol] => Periplasmic protein disulfide isomerase I (oxidized) [periplasm] + Ubiquinol-8 [cytosol]
   Genes: dsbB and dsbA
2. DsbA protein reoxidation reaction (anaerobic)
   Periplasmic protein disulfide isomerase I (reduced) [periplasm] + Menaquinone 8 [cytosol] => Periplasmic protein disulfide isomerase I (oxidized) [periplasm] + Menaquinol 8 [cytosol]
   Genes: dsbB and dsbA

Iron uptake and metabolism
1. Flavodoxin reductase (NADPH)
   2 Flavodoxin semi oxidized + NADPH => 2 Flavodoxin reduced + H+ + NADP+  (cytosol)
   Genes: (fpr and fldB) or (fpr and fldA)

Benzoate degradation
1. 3-oxoadipyl-CoA thiolase, EC 2.3.1.16, 2.3.1.174
   CoA + 3-Oxoadipyl-CoA => Acetyl-CoA + Succinyl-CoA  (cytosol)
   Genes: paaJ

Glutathione metabolism
1. Glutathione peridoxase, EC 1.11.1.9
   2 Reduced glutathione + Hydrogen peroxide => Oxidized glutathione + 2 H2O  (cytosol)
   Genes: btuE